# Nucleotide metabolism - Mandrillus leucophaeus (drill)
KEGG pathway mleu01232
Organism: Mandrillus leucophaeus (drill) (Eukaryotes > Animals > Mammals > Primates)
Genes are placed on KEGG's reference pathway by orthology. The organism may not use every step.
Class: Pathway map

Deoxyribonucleotide biosynthesis, ADP/GDP/CDP/UDP => dATP/dGTP/dCTP/dUTP (module M00053, complete in this genome)
1. ADP => dADP. dADP + Thioredoxin disulfide + H2O <=> Thioredoxin + ADP (R02017, EC 1.17.4.1). Catalysed by ribonucleoside-diphosphate reductase subunit M1: RRM1 (105549258); ribonucleoside-diphosphate reductase subunit M2: RRM2 (105528523), RRM2B (105542107), 105552640.
2. dADP <=> dATP. ATP + dADP <=> ADP + dATP (R01137, EC 2.7.4.6). Catalysed by nucleoside-diphosphate kinase: NME4 (105529689), NME7 (105539597), NME6 (105540396), 105553236, NME1 (105553240), 105554862; adenylate/nucleoside-diphosphate kinase: AK9 (105536566).
3. New starting compound: GDP => dGDP. dGDP + Thioredoxin disulfide + H2O <=> GDP + Thioredoxin (R02019, EC 1.17.4.1). Catalysed by ribonucleoside-diphosphate reductase subunit M1: RRM1; ribonucleoside-diphosphate reductase subunit M2: RRM2, RRM2B, 105552640.
4. dGDP <=> dGTP. ATP + dGDP <=> ADP + dGTP (R01857, EC 2.7.4.6). Catalysed by nucleoside-diphosphate kinase: NME4, NME7, NME6, 105553236, NME1, 105554862; adenylate/nucleoside-diphosphate kinase: AK9.
5. New starting compound: CDP => dCDP. dCDP + Thioredoxin disulfide + H2O <=> Thioredoxin + CDP (R02024, EC 1.17.4.1). Catalysed by ribonucleoside-diphosphate reductase subunit M1: RRM1; ribonucleoside-diphosphate reductase subunit M2: RRM2, RRM2B, 105552640.
6. dCDP <=> dCTP. ATP + dCDP <=> ADP + dCTP (R02326, EC 2.7.4.6). Catalysed by nucleoside-diphosphate kinase: NME4, NME7, NME6, 105553236, NME1, 105554862; adenylate/nucleoside-diphosphate kinase: AK9.
7. New starting compound: UDP <=> dUDP. dUDP + Thioredoxin disulfide + H2O <=> Thioredoxin + UDP (R02018, EC 1.17.4.1). Catalysed by ribonucleoside-diphosphate reductase subunit M1: RRM1; ribonucleoside-diphosphate reductase subunit M2: RRM2, RRM2B, 105552640.
8. dUDP <=> dUTP. ATP + dUDP <=> ADP + dUTP (R02331, EC 2.7.4.6). Catalysed by nucleoside-diphosphate kinase: NME4, NME7, NME6, 105553236, NME1, 105554862; adenylate/nucleoside-diphosphate kinase: AK9.

Adenine ribonucleotide degradation, AMP => Urate (module M00958, complete in this genome)
1. AMP => IMP. AMP + H2O <=> IMP + Ammonia (R00181, EC 3.5.4.6). Catalysed by AMP deaminase: AMPD2 (105530946), AMPD3 (105531908), AMPD1 (105554354).
2. IMP => Inosine. IMP + H2O <=> Inosine + Orthophosphate (R01126, EC 3.1.3.5). Catalysed by 5'-nucleotidase: NT5C (105528193), 105533091, NT5M (105536004), NT5C2 (105537803), NT5C1A (105537957); 5'-nucleotidase: NT5E (105530210).
3. From the substrate of step 1: AMP => Adenosine. AMP + H2O <=> Adenosine + Orthophosphate (R00183, EC 3.1.3.5). Catalysed by 5'-nucleotidase: NT5C, 105533091, NT5M, NT5C2, NT5C1A; 5'-nucleotidase: NT5E.
4. Adenosine => Inosine. Adenosine + H2O <=> Inosine + Ammonia (R01560, EC 3.5.4.4). Catalysed by adenosine deaminase: ADA (105552107); purine-nucleoside/S-methyl-5'-thioadenosine phosphorylase / adenosine deaminase: LACC1 (105535507); adenosine deaminase CECR1: ADA2 (105542935).
5. Inosine <=> Hypoxanthine. Inosine + Orthophosphate <=> Hypoxanthine + alpha-D-Ribose 1-phosphate (R01863, EC 2.4.2.1). Catalysed by purine-nucleoside phosphorylase: PNP (105536725); purine-nucleoside/S-methyl-5'-thioadenosine phosphorylase / adenosine deaminase: LACC1.
6. Hypoxanthine => Xanthine. Hypoxanthine + NAD+ + H2O <=> Xanthine + NADH + H+ (R01768, EC 1.17.1.4). Catalysed by xanthine dehydrogenase/oxidase: XDH (105533937). Alternatively: Hypoxanthine + Oxygen + H2O <=> Xanthine + Hydrogen peroxide (R01769, EC 1.17.3.2). Catalysed by xanthine dehydrogenase/oxidase: XDH.
7. Xanthine => Urate. Xanthine + NAD+ + H2O <=> Urate + NADH + H+ (R02103, EC 1.17.1.4). Catalysed by xanthine dehydrogenase/oxidase: XDH. Alternatively: Xanthine + H2O + Oxygen <=> Urate + Hydrogen peroxide (R02107, EC 1.17.3.2). Catalysed by xanthine dehydrogenase/oxidase: XDH.

Pyrimidine deoxyribonucleotide biosynthesis, UDP => dTTP (module M00938, complete in this genome)
1. UDP <=> dUDP. Reaction R02018 (RRM1, RRM2, RRM2B, 105552640), as in step 7 of module M00053.
2. dUDP <=> dUTP. Reaction R02331 (NME4, NME7, NME6, 105553236, NME1, 105554862, AK9), as in step 8 of module M00053.
3. dUTP => dUMP. dUTP + H2O <=> dUMP + Diphosphate (R02100, EC 3.6.1.23). Catalysed by dUTP diphosphatase: DUT (105530000).
4. dUMP => dTMP. dUMP + 5,10-Methylenetetrahydrofolate <=> Dihydrofolate + dTMP (R02101, EC 2.1.1.45). Catalysed by thymidylate synthase: TYMS (105551182).
5. dTMP => dTDP. ATP + dTMP <=> ADP + dTDP (R02094, EC 2.7.4.9). Catalysed by dTMP kinase: DTYMK (105551232).
6. dTDP <=> dTTP. ATP + dTDP <=> ADP + dTTP (R02093, EC 2.7.4.6). Catalysed by nucleoside-diphosphate kinase: NME4, NME7, NME6, 105553236, NME1, 105554862; adenylate/nucleoside-diphosphate kinase: AK9.

Adenine ribonucleotide biosynthesis, IMP => ADP,ATP (module M00049, complete in this genome)
1. IMP => N6-(1,2-Dicarboxyethyl)-AMP. GTP + IMP + L-Aspartate <=> GDP + Orthophosphate + N6-(1,2-Dicarboxyethyl)-AMP (R01135, EC 6.3.4.4). Catalysed by adenylosuccinate synthase: ADSS2 (105540498), ADSS1 (105541732).
2. N6-(1,2-Dicarboxyethyl)-AMP => AMP. N6-(1,2-Dicarboxyethyl)-AMP <=> Fumarate + AMP (R01083, EC 4.3.2.2). Catalysed by adenylosuccinate lyase: ADSL (105539016).
3. AMP <=> ADP. ATP + AMP <=> 2 ADP (R00127, EC 2.7.4.3). Catalysed by adenylate kinase: 105530121, 105531589, AK2 (105535085), AK5 (105538140), AK4 (105543525), AK1 (105545295), AK7 (105547995), 105548730; adenylate kinase: AK6 (105543377); adenylate/nucleoside-diphosphate kinase: AK9. Alternatively: Nucleoside triphosphate + AMP <=> NDP + ADP (R00333, EC 2.7.4.10). Catalysed by nucleoside-triphosphate--adenylate kinase: AK3 (105545434).
4. ADP <=> ATP. ATP + NDP <=> ADP + Nucleoside triphosphate (R00331, EC 2.7.4.6). Catalysed by nucleoside-diphosphate kinase: NME4, NME7, NME6, 105553236, NME1, 105554862; adenylate/nucleoside-diphosphate kinase: AK9.

Guanine ribonucleotide biosynthesis, IMP => GDP,GTP (module M00050, complete in this genome)
1. IMP => Xanthosine 5'-phosphate. IMP + NAD+ + H2O <=> Xanthosine 5'-phosphate + NADH + H+ (R01130, EC 1.1.1.205). Catalysed by IMP dehydrogenase: 105539746, IMPDH2 (105540369), IMPDH1 (105550850).
2. Xanthosine 5'-phosphate => GMP. ATP + Xanthosine 5'-phosphate + Ammonia <=> AMP + Diphosphate + GMP (R01230, EC 6.3.5.2). Catalysed by GMP synthase (glutamine-hydrolysing): GMPS (105552404). Alternatively: ATP + Xanthosine 5'-phosphate + L-Glutamine + H2O <=> AMP + Diphosphate + GMP + L-Glutamate (R01231, EC 6.3.5.2). Catalysed by GMP synthase (glutamine-hydrolysing): GMPS.
3. GMP <=> GDP. ATP + GMP <=> ADP + GDP (R00332, EC 2.7.4.8). Catalysed by guanylate kinase: GUK1 (105528811).
4. GDP <=> GTP. ATP + GDP <=> ADP + GTP (R00330, EC 2.7.4.6). Catalysed by nucleoside-diphosphate kinase: NME4, NME7, NME6, 105553236, NME1, 105554862; adenylate/nucleoside-diphosphate kinase: AK9.

Pyrimidine ribonucleotide biosynthesis, UMP => UDP/UTP,CDP/CTP (module M00052, complete in this genome)
1. UMP <=> UDP. ATP + UMP <=> ADP + UDP (R00158, EC 2.7.4.14). Catalysed by UMP-CMP kinase: 105538751; UMP-CMP kinase 2, mitochondrial: CMPK2 (105549204).
2. UDP <=> UTP. ATP + UDP <=> ADP + UTP (R00156, EC 2.7.4.6). Catalysed by nucleoside-diphosphate kinase: NME4, NME7, NME6, 105553236, NME1, 105554862; adenylate/nucleoside-diphosphate kinase: AK9.
3. UTP => CTP. ATP + UTP + Ammonia <=> ADP + Orthophosphate + CTP (R00571, EC 6.3.4.2). Catalysed by CTP synthase: 105537932, CTPS2 (105550595). Alternatively: ATP + UTP + L-Glutamine + H2O <=> ADP + Orthophosphate + CTP + L-Glutamate (R00573, EC 6.3.4.2). Catalysed by CTP synthase: 105537932, CTPS2.
4. CTP <=> CDP. ATP + CDP <=> ADP + CTP (R00570, EC 2.7.4.6). Catalysed by nucleoside-diphosphate kinase: NME4, NME7, NME6, 105553236, NME1, 105554862; adenylate/nucleoside-diphosphate kinase: AK9.

Guanine ribonucleotide degradation, GMP => Urate (module M00959, complete in this genome)
1. GMP => Guanosine. GMP + H2O <=> Guanosine + Orthophosphate (R01227, EC 3.1.3.5). Catalysed by 5'-nucleotidase: NT5C, 105533091, NT5M, NT5C2, NT5C1A; 5'-nucleotidase: NT5E.
2. Guanosine <=> Guanine. Guanosine + Orthophosphate <=> Guanine + alpha-D-Ribose 1-phosphate (R02147, EC 2.4.2.1). Catalysed by purine-nucleoside phosphorylase: PNP; purine-nucleoside/S-methyl-5'-thioadenosine phosphorylase / adenosine deaminase: LACC1.
3. Guanine => Xanthine. Guanine + H2O <=> Xanthine + Ammonia (R01676, EC 3.5.4.3). Catalysed by guanine deaminase: GDA (105528408).
4. Xanthine => Urate. Reaction R02103 (XDH), as in step 7 of module M00958. Alternatively: Reaction R02107 (XDH), as in step 7 of module M00958.

Further reactions
- ADP => AMP. ADP + H2O <=> AMP + Orthophosphate (R00122, EC 3.6.1.5). Catalysed by apyrase: ENTPD3 (105542665), ENTPD8 (105543296), ENTPD1 (105553792).
- Adenine <=> AMP. AMP + Diphosphate <=> Adenine + 5-Phospho-alpha-D-ribose 1-diphosphate (R00190, EC 2.4.2.7). Catalysed by adenine phosphoribosyltransferase: APRT (105533896).
- Hypoxanthine => IMP. IMP + Diphosphate <=> Hypoxanthine + 5-Phospho-alpha-D-ribose 1-diphosphate (R01132, EC 2.4.2.8). Catalysed by hypoxanthine phosphoribosyltransferase: HPRT1 (105554749).
- GDP => GMP. GDP + H2O <=> GMP + Orthophosphate (R00328, EC 3.6.1.5, 3.6.1.6). Catalysed by apyrase: ENTPD3, ENTPD8, ENTPD1; ectonucleoside triphosphate diphosphohydrolase 5/6: ENTPD5 (105540779), ENTPD6 (105548743); soluble calcium-activated nucleotidase 1: CANT1 (105546706); ectonucleoside triphosphate diphosphohydrolase 4: ENTPD4 (105531030).
- GMP => IMP. IMP + Ammonia + NADP+ <=> GMP + NADPH + H+ (R01134, EC 1.7.1.7). Catalysed by GMP reductase: GMPR (105530402), GMPR2 (105532719).
- Deoxyguanosine => dGMP. ATP + Deoxyguanosine <=> ADP + dGMP (R01967, EC 2.7.1.113). Catalysed by deoxycitidine/deoxyadenosine/deoxyguanosine kinase: DCK (105552465); deoxyguanosine kinase: DGUOK (105540178).
- dGMP => Deoxyguanosine. dGMP + H2O <=> Deoxyguanosine + Orthophosphate (R01968, EC 3.1.3.5, 3.1.3.89). Catalysed by 5'-nucleotidase: NT5C, 105533091, NT5M, NT5C2, NT5C1A; 5'-deoxynucleotidase: HDDC2 (105548255); 5'-nucleotidase: NT5E.
- Deoxyguanosine <=> Guanine. Deoxyguanosine + Orthophosphate <=> Guanine + 2-Deoxy-D-ribose 1-phosphate (R01969, EC 2.4.2.1). Catalysed by purine-nucleoside phosphorylase: PNP.
- Guanine => GMP. GMP + Diphosphate <=> Guanine + 5-Phospho-alpha-D-ribose 1-diphosphate (R01229, EC 2.4.2.8). Catalysed by hypoxanthine phosphoribosyltransferase: HPRT1.
- dGMP <=> dGDP. ATP + dGMP <=> ADP + dGDP (R02090, EC 2.7.4.8). Catalysed by guanylate kinase: GUK1.
- CDP => CMP. CDP + H2O <=> CMP + Orthophosphate (R00514, EC 3.6.1.5). Catalysed by apyrase: ENTPD3, ENTPD8, ENTPD1.
- UMP => Uridine. UMP + H2O <=> Uridine + Orthophosphate (R00963, EC 3.1.3.5). Catalysed by 5'-nucleotidase: NT5C, 105533091, NT5M, NT5C2, NT5C1A; 5'-nucleotidase: NT5E.
- Uridine => UMP. ATP + Uridine <=> ADP + UMP (R00964, EC 2.7.1.48). Catalysed by uridine kinase: UCK2 (105539615), UCKL1 (105548392), UCK1 (105554940).
- Uridine => UMP. GTP + Uridine <=> GDP + UMP (R00968, EC 2.7.1.48). Catalysed by uridine kinase: UCK2, UCKL1, UCK1.
- Uridine <=> Uracil. Uridine + Orthophosphate <=> Uracil + alpha-D-Ribose 1-phosphate (R01876, EC 2.4.2.3). Catalysed by uridine phosphorylase: UPP2 (105547974), UPP1 (105551315).
- CMP => Cytidine. CMP + H2O <=> Cytidine + Orthophosphate (R00511, EC 3.1.3.5, 3.1.3.91). Catalysed by 5'-nucleotidase: NT5C, 105533091, NT5M, NT5C2, NT5C1A; 5'-nucleotidase: NT5E; 7-methylguanosine nucleotidase: NT5C3A (105529243), NT5C3B (105552973).
- Cytidine => CMP. ATP + Cytidine <=> ADP + CMP (R00513, EC 2.7.1.48). Catalysed by uridine kinase: UCK2, UCKL1, UCK1.
- CMP <=> CDP. ATP + CMP <=> ADP + CDP (R00512, EC 2.7.4.14). Catalysed by UMP-CMP kinase: 105538751; UMP-CMP kinase 2, mitochondrial: CMPK2.
- Cytidine => CMP. GTP + Cytidine <=> GDP + CMP (R00517, EC 2.7.1.48). Catalysed by uridine kinase: UCK2, UCKL1, UCK1.
- Cytidine => Uridine. Cytidine + H2O <=> Uridine + Ammonia (R01878, EC 3.5.4.5). Catalysed by cytidine deaminase: CDA (105532236).
- dCTP => dCMP. dCTP + H2O <=> dCMP + Diphosphate (R01668, EC 3.6.1.12). Catalysed by dCTP diphosphatase: DCTPP1 (105541436).
- dCMP => dUMP. dCMP + H2O <=> dUMP + Ammonia (R01663, EC 3.5.4.12). Catalysed by dCMP deaminase: DCTD (105553939).
- dUMP => dUDP. ATP + dUMP <=> ADP + dUDP (R02098, EC 2.7.4.9). Catalysed by dTMP kinase: DTYMK.
- dUMP => Deoxyuridine. dUMP + H2O <=> Deoxyuridine + Orthophosphate (R02102, EC 3.1.3.5, 3.1.3.89). Catalysed by 5'-nucleotidase: NT5C, 105533091, NT5M, NT5C2, NT5C1A; 5'-deoxynucleotidase: HDDC2; 5'-nucleotidase: NT5E.
- Deoxyuridine => dUMP. ATP + Deoxyuridine <=> ADP + dUMP (R02099, EC 2.7.1.21). Catalysed by thymidine kinase: TK2 (105545109), TK1 (105545573).
- dCMP => Deoxycytidine. dCMP + H2O <=> Deoxycytidine + Orthophosphate (R01664, EC 3.1.3.5, 3.1.3.89). Catalysed by 5'-nucleotidase: NT5C, 105533091, NT5M, NT5C2, NT5C1A; 5'-deoxynucleotidase: HDDC2; 5'-nucleotidase: NT5E.
- Deoxycytidine => dCMP. ATP + Deoxycytidine <=> ADP + dCMP (R01666, EC 2.7.1.74). Catalysed by deoxycitidine/deoxyadenosine/deoxyguanosine kinase: DCK.
- dCMP <=> dCDP. ATP + dCMP <=> ADP + dCDP (R01665, EC 2.7.4.14). Catalysed by UMP-CMP kinase: 105538751; UMP-CMP kinase 2, mitochondrial: CMPK2.
- Deoxycytidine => Deoxyuridine. Deoxycytidine + H2O <=> Deoxyuridine + Ammonia (R02485, EC 3.5.4.5). Catalysed by cytidine deaminase: CDA.
- dTMP => Thymidine. dTMP + H2O <=> Thymidine + Orthophosphate (R01569, EC 3.1.3.5, 3.1.3.89). Catalysed by 5'-nucleotidase: NT5C, 105533091, NT5M, NT5C2, NT5C1A; 5'-deoxynucleotidase: HDDC2; 5'-nucleotidase: NT5E.
- Thymidine => dTMP. ATP + Thymidine <=> ADP + dTMP (R01567, EC 2.7.1.21). Catalysed by thymidine kinase: TK2, TK1.
- dTDP => dTMP. dTDP + H2O <=> dTMP + Orthophosphate (R02092, EC 3.6.1.5). Catalysed by apyrase: ENTPD3, ENTPD8, ENTPD1.
- dTTP => dTDP. dTTP + H2O <=> dTDP + Orthophosphate (R02095, EC 3.6.1.5). Catalysed by apyrase: ENTPD3, ENTPD8, ENTPD1.
- dTTP => dTMP. dTTP + H2O <=> dTMP + Diphosphate (R11323, EC 3.6.1.9, 3.6.1.-). Catalysed by ectonucleotide pyrophosphatase/phosphodiesterase family member 1/3: ENPP3 (105552381), ENPP1 (105552385); putative bifunctional nucleoside triphosphate pyrophosphatase / methyltransferase: ASMTL (105554245).
- Adenosine <=> AMP. ATP + Adenosine <=> ADP + AMP (R00185, EC 2.7.1.20). Catalysed by adenosine kinase: ADK (105547516).
- Adenosine <=> Adenine. Adenosine + Orthophosphate <=> Adenine + alpha-D-Ribose 1-phosphate (R01561, EC 2.4.2.1). Catalysed by purine-nucleoside phosphorylase: PNP; purine-nucleoside/S-methyl-5'-thioadenosine phosphorylase / adenosine deaminase: LACC1.
- Xanthine => Xanthosine 5'-phosphate. Xanthosine 5'-phosphate + Diphosphate <=> Xanthine + 5-Phospho-alpha-D-ribose 1-diphosphate (R02142, EC 2.4.2.8). Catalysed by hypoxanthine phosphoribosyltransferase: HPRT1.
- Xanthosine 5'-phosphate => Xanthosine. Xanthosine 5'-phosphate + H2O <=> Xanthosine + Orthophosphate (R02719, EC 3.1.3.5). Catalysed by 5'-nucleotidase: NT5C, 105533091, NT5M, NT5C2, NT5C1A; 5'-nucleotidase: NT5E.
- Xanthosine <=> Xanthine. Xanthosine + Orthophosphate <=> Xanthine + alpha-D-Ribose 1-phosphate (R02297, EC 2.4.2.1). Catalysed by purine-nucleoside phosphorylase: PNP.
- ATP => ADP. ATP + H2O <=> ADP + Orthophosphate (R00086, EC 3.6.1.15, 3.6.1.5, 3.6.1.-). Catalysed by adenosinetriphosphatase: ENTPD2 (105543324); apyrase: ENTPD3, ENTPD8, ENTPD1; nucleoside-triphosphatase: NTPCR (105551892).
- ATP => AMP. ATP + H2O <=> AMP + Diphosphate (R00087, EC 3.6.1.9). Catalysed by ectonucleotide pyrophosphatase/phosphodiesterase family member 1/3: ENPP3, ENPP1.
- GTP => GDP. GTP + H2O <=> GDP + Orthophosphate (R00335, EC 3.6.1.5). Catalysed by apyrase: ENTPD3, ENTPD8, ENTPD1.
- GTP => GMP. GTP + H2O <=> GMP + Diphosphate (R00426, EC 3.6.1.9). Catalysed by ectonucleotide pyrophosphatase/phosphodiesterase family member 1/3: ENPP3, ENPP1.
- UTP => UDP. UTP + H2O <=> UDP + Orthophosphate (R00159, EC 3.6.1.5). Catalysed by apyrase: ENTPD3, ENTPD8, ENTPD1.
- UTP => UMP. UTP + H2O <=> UMP + Diphosphate (R00662, EC 3.6.1.9, 3.6.1.-). Catalysed by ectonucleotide pyrophosphatase/phosphodiesterase family member 1/3: ENPP3, ENPP1; putative bifunctional nucleoside triphosphate pyrophosphatase / methyltransferase: ASMTL.
- CTP => CMP. CTP + H2O <=> CMP + Diphosphate (R00515, EC 3.6.1.9, 3.6.1.-). Catalysed by ectonucleotide pyrophosphatase/phosphodiesterase family member 1/3: ENPP3, ENPP1; putative bifunctional nucleoside triphosphate pyrophosphatase / methyltransferase: ASMTL.
- CTP => CDP. CTP + H2O <=> CDP + Orthophosphate (R00569, EC 3.6.1.5). Catalysed by apyrase: ENTPD3, ENTPD8, ENTPD1.
- XTP => Xanthosine 5'-phosphate. XTP + H2O <=> Xanthosine 5'-phosphate + Diphosphate (R02720, EC 3.6.1.66). Catalysed by XTP/dITP diphosphohydrolase: ITPA (105535671).
- dIDP <=> dITP. ATP + dIDP <=> ADP + dITP (R03530, EC 2.7.4.6). Catalysed by nucleoside-diphosphate kinase: NME4, NME7, NME6, 105553236, NME1, 105554862; adenylate/nucleoside-diphosphate kinase: AK9.
- dITP => 2'-Deoxyinosine 5'-phosphate. dITP + H2O <=> 2'-Deoxyinosine 5'-phosphate + Diphosphate (R03531, EC 3.6.1.66). Catalysed by XTP/dITP diphosphohydrolase: ITPA.
- 2'-Deoxyinosine 5'-phosphate => Deoxyinosine. 2'-Deoxyinosine 5'-phosphate + H2O <=> Deoxyinosine + Orthophosphate (R12958, EC 3.1.3.5, 3.1.3.89). Catalysed by 5'-nucleotidase: NT5C, 105533091, NT5M, NT5C2, NT5C1A; 5'-deoxynucleotidase: HDDC2; 5'-nucleotidase: NT5E.
- Deoxyinosine <=> Hypoxanthine. Deoxyinosine + Orthophosphate <=> Hypoxanthine + 2-Deoxy-D-ribose 1-phosphate (R02748, EC 2.4.2.1). Catalysed by purine-nucleoside phosphorylase: PNP.
- dIDP => 2'-Deoxyinosine 5'-phosphate. dIDP + H2O <=> 2'-Deoxyinosine 5'-phosphate + Orthophosphate (R10235, EC 3.6.1.64). Catalysed by U8 snoRNA-decapping enzyme: NUDT16 (105538166).
- ITP => IDP. ITP + H2O <=> IDP + Orthophosphate (R00719, EC 3.6.1.5). Catalysed by apyrase: ENTPD3, ENTPD8, ENTPD1.
- IDP <=> ITP. ATP + IDP <=> ADP + ITP (R00722, EC 2.7.4.6). Catalysed by nucleoside-diphosphate kinase: NME4, NME7, NME6, 105553236, NME1, 105554862; adenylate/nucleoside-diphosphate kinase: AK9.
- IDP => IMP. IDP + H2O <=> IMP + Orthophosphate (R00961, EC 3.6.1.5, 3.6.1.6, 3.6.1.64). Catalysed by apyrase: ENTPD3, ENTPD8, ENTPD1; ectonucleoside triphosphate diphosphohydrolase 5/6: ENTPD5, ENTPD6; soluble calcium-activated nucleotidase 1: CANT1; ectonucleoside triphosphate diphosphohydrolase 4: ENTPD4; U8 snoRNA-decapping enzyme: NUDT16.
- dAMP <=> dADP. ATP + dAMP <=> ADP + dADP (R01547, EC 2.7.4.3). Catalysed by adenylate kinase: 105530121, 105531589, AK2, AK5, AK4, AK1, AK7, 105548730; adenylate kinase: AK6; adenylate/nucleoside-diphosphate kinase: AK9.
- dAMP => Deoxyadenosine. dAMP + H2O <=> Deoxyadenosine + Orthophosphate (R02088, EC 3.1.3.5, 3.1.3.89). Catalysed by 5'-nucleotidase: NT5C, 105533091, NT5M, NT5C2, NT5C1A; 5'-deoxynucleotidase: HDDC2; 5'-nucleotidase: NT5E.
- Deoxyadenosine => dAMP. ATP + Deoxyadenosine <=> ADP + dAMP (R02089, EC 2.7.1.76). Catalysed by deoxycitidine/deoxyadenosine/deoxyguanosine kinase: DCK.
- Deoxyadenosine => Deoxyinosine. Deoxyadenosine + H2O <=> Deoxyinosine + Ammonia (R02556, EC 3.5.4.4). Catalysed by adenosine deaminase: ADA; adenosine deaminase CECR1: ADA2.
- Deoxyadenosine <=> Adenine. Deoxyadenosine + Orthophosphate <=> Adenine + 2-Deoxy-D-ribose 1-phosphate (R02557, EC 2.4.2.1). Catalysed by purine-nucleoside phosphorylase: PNP.

Modules complete in this genome
- Adenine ribonucleotide biosynthesis, IMP => ADP,ATP (M00049)
- Guanine ribonucleotide biosynthesis, IMP => GDP,GTP (M00050)
- Pyrimidine ribonucleotide biosynthesis, UMP => UDP/UTP,CDP/CTP (M00052)
- Deoxyribonucleotide biosynthesis, ADP/GDP/CDP/UDP => dATP/dGTP/dCTP/dUTP (M00053)
- Pyrimidine deoxyribonucleotide biosynthesis, UDP => dTTP (M00938)
- Guanine ribonucleotide degradation, GMP => Urate (M00959)
- Adenine ribonucleotide degradation, AMP => Urate (M00958)
